One subsystem of AGORA2 Sarcina nov ERR1203932, a genome-scale metabolic model of Sarcina nov ERR1203932, version 2.01: 9 reactions and 12 genes.

- L-Aspartate 4-semialdehyde + NADP+ + phosphate ⇌ 4-Phospho-L-aspartate + H+ + NADPH in the cytosol. aspartate-semialdehyde dehydrogenase (EC 1.2.1.11), encoded by ERR1203932.contigs.RAST.CDS.2619.
- L-aspartate + ATP ⇌ 4-Phospho-L-aspartate + ADP in the cytosol. aspartate kinase (EC 2.7.2.4), encoded by ERR1203932.contigs.RAST.CDS.2841.
- Choline sulfate + H2O → Choline + H+ + sulfate in the cytosol. Choline sulfate sulfohydrolase (EC 3.1.6.6), encoded by ERR1203932.contigs.RAST.CDS.406.
- 3-Phospho-D-glycerate + NAD+ ⇌ 3-phosphonatooxypyruvate(3-) + H+ + NADH in the cytosol. 3-Phospho-D-glycerateNAD+ 2-oxidoreductase (EC 1.1.1.95), encoded by ERR1203932.contigs.RAST.CDS.538.
- H2O + O-Phospho-L-serine → phosphate + L-serine in the cytosol. Phosphoserine Phosphatase (L-Serine) (EC 3.1.3.3), encoded by ERR1203932.contigs.RAST.CDS.421 or ERR1203932.contigs.RAST.CDS.2268 or ERR1203932.contigs.RAST.CDS.428 or ERR1203932.contigs.RAST.CDS.2465.
- L-serine + 5,6,7,8-Tetrahydrofolate → Glycine + H2O + 5,10-Methylenetetrahydrofolate in the cytosol. glycine hydroxymethyltransferase, encoded by ERR1203932.contigs.RAST.CDS.2595.
- Pyruvate + L-serine ⇌ L-alanine + 3-hydroxypyruvate in the cytosol. serine-pyruvate aminotransferase (EC 2.6.1.51), encoded by unknown gene and ERR1203932.contigs.RAST.CDS.537.
- H2O + O2 + Sarcosine → formaldehyde + Glycine + Hydrogen peroxide in the cytosol. sarcosine oxidase (EC 1.5.3.1), encoded by unknown gene and ERR1203932.contigs.RAST.CDS.256.
- L-threonine → 2-Oxobutanoate + Ammonium in the cytosol. L-Threonine Deaminase (EC 4.3.1.19), encoded by ERR1203932.contigs.RAST.CDS.2255.

Subsystem: Glycine, serine, alanine, and threonine metabolism